Phenylobacterium-zucineum (paromita98/RECONSTRUCTION-OF-GENOME-SCALE-METABOLIC-MODEL): NADH to fumarate electron transfer
Organism: Phenylobacterium zucineum
6 reactions and 2 genes.

- Fumarate + Menaquinol 8 -> Succinate + Menaquinone 8 in the cytosol. fumarate reductase (EC 1.3.5.1), encoded by NC_011144_1_209080_210864 or NC_011144_1_210980_211666.
- Succinate + Ubiquinone-8 -> Fumarate + Ubiquinol-8 in the cytosol. fumarate reductase complex (i.e. FRD, involved in anaerobic respiration, repressed in aerobic respiration) (EC 1.3.5.1), encoded by NC_011144_1_209080_210864 or NC_011144_1_210980_211666.
- Fumarate + 2-Demethylmenaquinol 8 -> Succinate + 2-Demethylmenaquinone 8 in the cytosol. fumarate reductase (EC 1.3.5.1), encoded by NC_011144_1_209080_210864 or NC_011144_1_210980_211666.
- Succinate + Ubiquinone-6 -> Fumarate + Ubiquinol-6 in the cytosol. Succinic dehydrogenase (EC 1.3.5.1), encoded by NC_011144_1_209080_210864 or NC_011144_1_210980_211666.
- Fumarate [cytosol] + mql7 [extracellular space] <-> Succinate [cytosol] + Menaquinone 7 [extracellular space]. succinate dehydrogenase (menaquinol 7:0 proton) (EC 1.3.5.1), encoded by NC_011144_1_209080_210864 or NC_011144_1_210980_211666.
- Fumarate [cytosol] + methymenaquinol 7 [extracellular space] -> Succinate [cytosol] + methylmenaquinone 7 [extracellular space]. succinate dehydrogenase (methylmenaquinol 7: 0proton) (EC 1.3.5.1), encoded by NC_011144_1_209080_210864 or NC_011144_1_210980_211666.